A KEGG organism pathway
Organism: Salmonella enterica subsp. enterica serovar Bareilly (Prokaryotes > Bacteria > Enterobacteria > Salmonella)
The steps and any description are KEGG's general ones. This genome's genes are matched to them by orthology.

## Reactions
  L-Selenocysteine => L-Alanine + Hydrogen selenide. L-Selenocysteine + Reduced acceptor <=> Hydrogen selenide + L-Alanine + Acceptor (R03599, EC 4.4.1.16). Catalysed by cysteine desulfurase / selenocysteine lyase: SEEB0189_012675.
  Hydrogen selenide => Selenophosphoric acid. ATP + Hydrogen selenide + H2O <=> AMP + Selenophosphoric acid + Orthophosphate (R03595, EC 2.7.9.3). Catalysed by selenide, water dikinase: SEEB0189_013045.
  L-Seryl-tRNA(Sec) + Selenophosphoric acid => L-Selenocysteinyl-tRNA(Sec). L-Seryl-tRNA(Sec) + Selenophosphoric acid <=> L-Selenocysteinyl-tRNA(Sec) + Orthophosphate (R08219, EC 2.9.1.1). Catalysed by L-seryl-tRNA(Ser) seleniumtransferase: SEEB0189_001460, SEEB0189_020145.
  Selenate => Adenylyl selenate. ATP + Selenate <=> Diphosphate + Adenylyl selenate (R04929, EC 2.7.7.4). Catalysed by sulfate adenylyltransferase subunit 1: cysN (SEEB0189_005485); sulfate adenylyltransferase subunit 2: SEEB0189_005480.
  L-Selenocysteine => L-Selenocystathionine. O-Phosphorylhomoserine + L-Selenocysteine <=> L-Selenocystathionine + Orthophosphate (R04944, EC 2.5.1.48). Catalysed by cystathionine gamma-synthase: SEEB0189_021840.
  L-Selenocystathionine => Selenohomocysteine. L-Selenocystathionine + H2O <=> Selenohomocysteine + Ammonia + Pyruvate (R04941, EC 4.4.1.13). Catalysed by cysteine-S-conjugate beta-lyase: SEEB0189_004070; cysteine-S-conjugate beta-lyase: SEEB0189_011730.
  Selenohomocysteine => L-Selenomethionine. Selenohomocysteine + 5-Methyltetrahydropteroyltri-L-glutamate <=> L-Selenomethionine + Tetrahydropteroyltri-L-glutamate (R09365, EC 2.1.1.13, 2.1.1.14). Catalysed by 5-methyltetrahydrofolate--homocysteine methyltransferase: metH (SEEB0189_021415); 5-methyltetrahydropteroyltriglutamate--homocysteine methyltransferase: SEEB0189_022520.
  L-Selenomethionine => Selenomethionyl-tRNA(Met). ATP + L-Selenomethionine + tRNA(Met) <=> AMP + Diphosphate + Selenomethionyl-tRNA(Met) (R04773, EC 6.1.1.10). Catalysed by methionyl-tRNA synthetase: metG (SEEB0189_008740).
  L-Selenocysteine => L-Selenocystathionine. O-Succinyl-L-homoserine + L-Selenocysteine <=> L-Selenocystathionine + Succinate (R04946, EC 2.5.1.48). Catalysed by cystathionine gamma-synthase: SEEB0189_021840.
  Selenate => Selenite. Selenite + H2O + Ferricytochrome c <=> Selenate + Ferrocytochrome c (R07229, EC 1.97.1.9). Catalysed by Tat-targeted selenate reductase subunit YnfE: SEEB0189_012030; Tat-targeted selenate reductase subunit YnfF: SEEB0189_012035.
  Selenite => Hydrogen selenide. Hydrogen selenide + 3 NADP+ + 3 H2O <=> Selenite + 3 NADPH + 5 H+ (R03596, EC 1.8.1.9). Catalysed by thioredoxin reductase (NADPH): SEEB0189_014775.
  Methylselenic acid => Methaneselenol. 2 NADPH + 2 H+ + Methylselenic acid <=> 2 NADP+ + 2 H2O + Methaneselenol (R09372, EC 1.8.1.9). Catalysed by thioredoxin reductase (NADPH): SEEB0189_014775.

The pathway described above: Selenocompound metabolism - Salmonella enterica subsp. enterica serovar Bareilly
KEGG pathway seeb00450
Class: Metabolism > Metabolism of other amino acids
